Pyrimidine catabolism in Salmonella enterica subsp enterica serovar Enteritidis str CDC 2010K 1884
Subsystem of AGORA2 Salmonella enterica subsp enterica serovar Enteritidis str CDC 2010K 1884, a genome-scale metabolic model of Salmonella enterica subsp enterica serovar Enteritidis str CDC 2010K 1884, version 2.01. It holds 12 reactions and 8 genes.

1. Cytosine Deaminase, EC 3.5.4.1
   cytosine + H2O + H+ => Ammonium + uracil  (cytosol)
   Genes: SEEE1884_RS43820

2. Pyrimidine-Nucleoside Phosphorylase (Uracil), EC 2.4.2.2, 2.4.2.3
   phosphate + Uridine <=> alpha-D-Ribose 1-phosphate + uracil  (cytosol)
   Genes: SEEE1884_RS31100

3. DUTP Diphosphatase, EC 3.6.1.-, 3.6.1.23, 3.6.1.9
   dUTP + H2O => dUMP + H+ + Diphosphate  (cytosol)
   Genes: SEEE1884_RS25550

4. 5-Nucleotidase (dUMP), EC 3.1.3.5, 3.1.3.89
   dUMP + H2O => Deoxyuridine + phosphate  (cytosol)
   Genes: (SEEE1884_RS40850 or SEEE1884_RS31445) or SEEE1884_RS45855

5. 5-Methylcytosine aminohydrolase, EC 3.5.4.1
   5-Methylcytosine + H2O + H+ => Ammonium + Thymine  (cytosol)
   Genes: SEEE1884_RS43820

6. Thymidine Phosphorylase, EC 2.4.2.2, 2.4.2.4
   phosphate + Thymidine <=> 2-Deoxy-D-ribose 1-phosphate + Thymine  (cytosol)
   Genes: SEEE1884_RS41150

7. 5-Nucleotidase (UMP), EC 3.1.3.5
   H2O + UMP => phosphate + Uridine  (cytosol)
   Genes: SEEE1884_RS40850 or SEEE1884_RS31445

8. 5-Nucleotidase (dCMP), EC 3.1.3.5, 3.1.3.89
   dCMP + H2O => Deoxycytidine + phosphate  (cytosol)
   Genes: SEEE1884_RS40850 or SEEE1884_RS31445

9. Deoxycytidine Deaminase, EC 3.5.4.5
   Deoxycytidine + H2O + H+ => Deoxyuridine + Ammonium  (cytosol)
   Genes: SEEE1884_RS32165

10. 5-Nucleotidase (CMP), EC 3.1.3.5, 3.1.3.91
   CMP + H2O => Cytidine + phosphate  (cytosol)
   Genes: SEEE1884_RS40850 or SEEE1884_RS31445

11. Cytidine Deaminase, EC 3.5.4.5
   Cytidine + H2O + H+ => Ammonium + Uridine  (cytosol)
   Genes: SEEE1884_RS32165

12. 5-Nucleotidase (dTMP), EC 3.1.3.35, 3.1.3.5, 3.1.3.89
   dTMP + H2O => phosphate + Thymidine  (cytosol)
   Genes: SEEE1884_RS40850 or SEEE1884_RS31445